Biosynthesis of ansamycins in Synechocystis sp. PCC 6803
Subsystem of Path2Models BMID000000142211, a genome-scale metabolic model of Synechocystis sp. PCC 6803. It holds 1 reaction and 1 gene.
The model assigns no subsystems; reactions are grouped by the KEGG pathway of their KEGG reaction, so a group may be only a fragment of its pathway. Arrows are two-way because the pipeline did not curate directions.

1. sedoheptulose-7-phosphate:D-glyceraldehyde-3-phosphate glycolaldehydetransferase (MNXR60191_i), EC 2.2.1.-, 2.2.1.1
   sedoheptulose 7-phosphate(2-) + 1-deoxy-1-imino-D-erythrose 4-phosphate ⇌ 3-amino-3-deoxy-D-fructose 6-phosphate + D-ribose 5-phosphate  (intracellular)
   Genes: SYNGTS_0736